# Phosphotransferase system (PTS) - Streptococcus suis SC84 (serotype 2)
KEGG pathway sss02060
Organism: Streptococcus suis SC84 (serotype 2) (Prokaryotes > Bacteria > Bacilli > Streptococcus)
Genes are placed on KEGG's reference pathway by orthology. The organism may not use every step.
Class: Environmental Information Processing > Membrane transport

Interactions and regulation (reference wiring, genes placed by orthology):
- pstI activates ptsH by phosphorylation.
- ptsH activates SSUSC84_1262 [ptsG], scrA/SSUSC84_1747 [scrA], SSUSC84_1339 [bglF], SSUSC84_0206 [treB], the complex of lacE + lacF, the complex of SSUSC84_1877 [celB]/SSUSC84_0632 [celB]/SSUSC84_0190 [celB] + SSUSC84_1880 [celA]/SSUSC84_0631 [celA] + SSUSC84_1879 [celC]/SSUSC84_0630 [celC], the complex of manN/SSUSC84_0390 [manZ] + manM/SSUSC84_0389 [manY] + manL/SSUSC84_0391 [manXa]/SSUSC84_0388 [manX], the complex of agaV + agaD + agaW + SSUSC84_1093 [agaF], SSUSC84_1093 [agaF] and the complex of SSUSC84_1870 [ulaA]/SSUSC84_0172 [ulaA] + SSUSC84_1868 [ulaC] + SSUSC84_1869 [ulaB]/SSUSC84_0171 [ulaB] by phosphorylation.
- SSUSC84_1262 [ptsG] is linked to D-Glucose 6-phosphate (relation type not given).
- The complex of manN/SSUSC84_0390 [manZ] + manM/SSUSC84_0389 [manY] + manL/SSUSC84_0391 [manXa]/SSUSC84_0388 [manX] is linked to D-Mannose 6-phosphate (relation type not given).
- SSUSC84_1339 [bglF] is linked to Arbutin 6-phosphate/Salicin 6-phosphate (relation type not given).
- scrA/SSUSC84_1747 [scrA] is linked to Sucrose 6-phosphate (relation type not given).
- SSUSC84_1093 [agaF] is linked to D-Galactosamine 6-phosphate (relation type not given).
- The complex of agaV + agaD + agaW + SSUSC84_1093 [agaF] is linked to N-Acetyl-D-galactosamine 6-phosphate (relation type not given).
- SSUSC84_0206 [treB] is linked to alpha,alpha'-Trehalose 6-phosphate (relation type not given).
- The complex of lacE + lacF is linked to Lactose 6'-phosphate (relation type not given).
- The complex of SSUSC84_1870 [ulaA]/SSUSC84_0172 [ulaA] + SSUSC84_1868 [ulaC] + SSUSC84_1869 [ulaB]/SSUSC84_0171 [ulaB] is linked to L-Ascorbate 6-phosphate (relation type not given).
- The complex of SSUSC84_1877 [celB]/SSUSC84_0632 [celB]/SSUSC84_0190 [celB] + SSUSC84_1880 [celA]/SSUSC84_0631 [celA] + SSUSC84_1879 [celC]/SSUSC84_0630 [celC] is linked to N,N'-Diacetylchitobiose 6'-phosphate/6-Phospho-beta-D-glucosyl-(1,4)-D-glucose (relation type not given).
- ptsH activates fruA by phosphorylation.
- D-Glucose is linked to SSUSC84_1262 [ptsG] (relation type not given).
- D-Mannose is linked to the complex of manN/SSUSC84_0390 [manZ] + manM/SSUSC84_0389 [manY] + manL/SSUSC84_0391 [manXa]/SSUSC84_0388 [manX] (relation type not given).
- fruK is linked to beta-D-Fructose 1,6-bisphosphate (relation type not given).
- Sucrose is linked to scrA/SSUSC84_1747 [scrA] (relation type not given).
- Arbutin/Salicin is linked to SSUSC84_1339 [bglF] (relation type not given).
- N-Acetyl-D-galactosamine is linked to the complex of agaV + agaD + agaW + SSUSC84_1093 [agaF] (relation type not given).
- D-Galactosamine is linked to SSUSC84_1093 [agaF] (relation type not given).
- alpha,alpha-Trehalose is linked to SSUSC84_0206 [treB] (relation type not given).
- Lactose is linked to the complex of lacE + lacF (relation type not given).
- Ascorbate is linked to the complex of SSUSC84_1870 [ulaA]/SSUSC84_0172 [ulaA] + SSUSC84_1868 [ulaC] + SSUSC84_1869 [ulaB]/SSUSC84_0171 [ulaB] (relation type not given).
- Cellobiose/Chitobiose is linked to the complex of SSUSC84_1877 [celB]/SSUSC84_0632 [celB]/SSUSC84_0190 [celB] + SSUSC84_1880 [celA]/SSUSC84_0631 [celA] + SSUSC84_1879 [celC]/SSUSC84_0630 [celC] (relation type not given).

Genes:
- pstI (SSUSC84_1076): phosphoenolpyruvate-protein phosphotransferase [K08483; EC 2.7.3.9]
- ptsH (SSUSC84_1077): histidine-containing phosphocarrier protein (HPr) [K02784]
- SSUSC84_1262: sugar phosphotransferase system (PTS), IIBC component [K02779; EC 2.7.1.199]
- SSUSC84_0343: putative glucose-specific phosphotransferase system (PTS), IIABC component [K20108; EC 2.7.1.208]
- SSUSC84_1747: sugar phosphotransferase system (PTS), IIBC component [K02810; EC 2.7.1.211]
- scrA (SSUSC84_1643): putative sucrose-specific phosphotransferase system (PTS), IIABC component [K02810; EC 2.7.1.211]
- SSUSC84_1339: beta-glucoside-specific phosphotransferase system (PTS), IIABC component [K02757; EC 2.7.1.-]
- SSUSC84_0206: sugar phosphotransferase system (PTS), IIABC component [K02819; EC 2.7.1.201]
- lacF (SSUSC84_0938): putative lactose-specific phosphotransferase system (PTS), IIA component [K02786; EC 2.7.1.207]
- lacE (SSUSC84_0937): putative lactose-specific phosphotransferase system (PTS), IIBC component [K02788; EC 2.7.1.207]
- SSUSC84_1879: sugar phosphotransferase system (PTS), lactose/cellobiose-specific family, IIA component [K02759; EC 2.7.1.196, 2.7.1.205]
- SSUSC84_0630: sugar phosphotransferase system (PTS), lactose/cellobiose-specific family, IIA component [K02759; EC 2.7.1.196, 2.7.1.205]
- SSUSC84_1880: sugar phosphotransferase system (PTS), lactose/cellobiose-specific family, IIB component [K02760; EC 2.7.1.196, 2.7.1.205]
- SSUSC84_0631: sugar phosphotransferase system (PTS), lactose/cellobiose-specific family, IIB component [K02760; EC 2.7.1.196, 2.7.1.205]
- SSUSC84_1877: sugar phosphotransferase system (PTS), IIC component [K02761]
- SSUSC84_0632: sugar phosphotransferase system (PTS), IIC component [K02761]
- SSUSC84_0190: sugar phosphotransferase system (PTS), IIC component [K02761]
- SSUSC84_0391: sugar phosphotransferase system (PTS), fructose family, IIA component [K02793; EC 2.7.1.191]
- manL (SSUSC84_1609): putative mannose-specific phosphotransferase system (PTS), IIAB component [K02794; EC 2.7.1.191]
- SSUSC84_0388: sugar phosphotransferase system (PTS), sorbose subfamily, IIB component [K02794; EC 2.7.1.191]
- manM (SSUSC84_1610): putative mannose-specific phosphotransferase system (PTS), IIC component [K02795]
- SSUSC84_0389: sugar phosphotransferase system (PTS), sorbose-specific family, IIC component [K02795]
- manN (SSUSC84_1611): putative mannose-specific phosphotransferase system (PTS), IID component [K02796]
- SSUSC84_0390: sugar phosphotransferase system (PTS), mannose/fructose/sorbose family, IID component [K02796]
- SSUSC84_1093: putative N-acetylgalactosamine-specific phosphotransferase system (PTS), IIA component [K02744; EC 2.7.1.-]
- agaV (SSUSC84_1091): putative N-acetylgalactosamine-specific phosphotransferase system (PTS), IIB component [K02745; EC 2.7.1.-]
- agaW (SSUSC84_1090): putative N-acetylgalactosamine-specific phosphotransferase system (PTS), IIC component [K02746]
- agaD (SSUSC84_1089): putative N-acetylgalactosamine-specific phosphotransferase system (PTS), IID component [K02747]
- SSUSC84_1868: sugar phosphotransferase system (PTS), IIA component [K02821; EC 2.7.1.194]
- SSUSC84_1869: sugar phosphotransferase system (PTS), lactose/cellobiose-specific family, IIB subunit protein [K02822; EC 2.7.1.194]
- SSUSC84_0171: sugar phosphotransferase system (PTS), lactose/cellobiose-specific family, IIB subunit protein [K02822; EC 2.7.1.194]
- SSUSC84_1870: putative sugar-specific permease, SgaT/UlaA family [K03475]
- SSUSC84_0172: putative sugar-specific permease, SgaT/UlaA family [K03475]
- fruA (SSUSC84_0731): putative fructose-specific phosphotransferase system (PTS), IIABC component [K02770; EC 2.7.1.202]
- fruK (SSUSC84_0730): putative 1-phosphofructokinase [K00882; EC 2.7.1.56]
